SRR9275130.asm1 (Gibbons-Lab/2021_microbiome_course_data): Lysine biosynthesis
Organism: an organism or community that the file does not name
5 reactions and 4 genes.
The model file names no subsystems; reactions are grouped by the subsystem or pathway that their identifiers have in BiGG, VMH, KEGG or MetaCyc, so a group may be only a fragment of its pathway.

- 2,3-Dihydrodipicolinate + H+ + NADH -> NAD+ + 2,3,4,5-Tetrahydrodipicolinate in the cytosol. Dihydrodipicolinate reductase (NADH) reversible (EC 1.3.1.26), encoded by k141_29_8.
- Acetyl-CoA + H2O + 2,3,4,5-Tetrahydrodipicolinate <-> CoA + N-Acetyl-L-2-amino-6-oxopimelate in the cytosol. L-2,3,4,5-tetrahydrodipicolinate N2-acetyltransferase (EC 2.3.1.-, 2.3.1.89), encoded by k141_199_87.
- L-Glutamate + N-Acetyl-L-2-amino-6-oxopimelate <-> 2-Oxoglutarate + N6-Acetyl-LL-2,6-diaminoheptanedioate in the cytosol. E N-acetyl-L,L-diaminopimelate aminotransferase (EC 2.6.1.-), encoded by k141_183_38.
- Acetyl-CoA + 2-Oxoglutarate + H2O + 2 H+ <-> CoA + 2 Hydroxybutane 1 2 4 tricarboxylate C7H7O7 in the cytosol. AACT, encoded by k141_10_2.
- Homoisocitrate C7H7O7 + NAD+ <-> 2 Oxoadipate + CO2 + 3 H+ + NADH in the cytosol. HICITD, encoded by k141_10_2.